Path2Models BMID000000141683: Arachidonic acid metabolism
Organism: Flavobacterium indicum (strain DSM 17447 / CIP 109464 / GPTSA100-9)
2 reactions and 2 genes.
The model assigns no subsystems; reactions are grouped by the KEGG pathway of their KEGG reaction, so a group may be only a fragment of its pathway. Arrows are two-way because the pipeline did not curate directions.

- 15(S)-HPETE(1-) + 2 glutathione ⇌ glutathione disulfide(2-) + H2O + 15(S)-HETE(1-) in the intracellular. Glutathione: 15-HPETE oxidoreductase (EC 1.11.1.9), encoded by KQS_05475 or KQS_10060.
- 2 glutathione + 5(S)-HPTE ⇌ glutathione disulfide(2-) + H2O + 5-hydroxy-6E,8Z,11Z,14Z-icosatetraenoate in the intracellular. Glutathione: 5-HPETE oxidoreductase (EC 1.11.1.9), encoded by KQS_05475 or KQS_10060.